Sesquiterpenoid and triterpenoid biosynthesis in Sulfobacillus acidophilus (strain TPY)
Subsystem of Path2Models BMID000000140510, a genome-scale metabolic model of Sulfobacillus acidophilus (strain TPY). It holds 1 reaction.
The model assigns no subsystems; reactions are grouped by the KEGG pathway of their KEGG reaction, so a group may be only a fragment of its pathway. Arrows are two-way because the pipeline did not curate directions.

reaction | equation | compartment | EC | gene rule | PMID
MNXR7098_i: 2-trans,6-trans-farnesol:NADP+ 1-oxidoreductase | H(+) + (2E,6E)-farnesal + NADPH ⇌ (2E,6E)-farnesol + NADP(+) | intracellular | 1.1.1.216 | - | -